A KEGG organism pathway
Organism: Amylibacter sp. IMCC11727 (Prokaryotes > Bacteria > Alphaproteobacteria > Amylibacter)
Derived from the reference map by orthology, which does not show that the pathway is active here.
Only part of this genome's gene assignments is listed here. (part 4 of 5)

Further reactions:
* 3-Oxoadipyl-CoA <=> Succinyl-CoA. Succinyl-CoA + Acetyl-CoA <=> CoA + 3-Oxoadipyl-CoA (R00829, EC 2.3.1.16). Catalysed by acetyl-CoA acyltransferase: QBD29_07155.
* Coproporphyrin III <=> Fe-coproporphyrin III. Fe-coproporphyrin III + 2 H+ <=> Coproporphyrin III + Fe2+ (R11329, EC 4.99.1.9). Catalysed by protoporphyrin/coproporphyrin ferrochelatase: hemH.
* L-Tryptophan <=> L-Formylkynurenine. L-Tryptophan + Oxygen <=> L-Formylkynurenine (R00678, EC 1.13.11.11). Catalysed by tryptophan 2,3-dioxygenase: kynA (QBD29_13730).
* 3-Hydroxy-L-kynurenine <=> 3-Hydroxyanthranilate. 3-Hydroxy-L-kynurenine + H2O <=> 3-Hydroxyanthranilate + L-Alanine (R02668, EC 3.7.1.3). Catalysed by kynureninase: kynU (QBD29_07770).
* Nicotinate D-ribonucleotide <=> Deamino-NAD+. ATP + Nicotinate D-ribonucleotide <=> Diphosphate + Deamino-NAD+ (R03005, EC 2.7.7.18). Catalysed by nicotinate-nucleotide adenylyltransferase: QBD29_04425.
* Deamino-NAD+ <=> NAD+. ATP + Deamino-NAD+ + Ammonia <=> AMP + Diphosphate + NAD+ (R00189, EC 6.3.1.5). Catalysed by NAD+ synthase: QBD29_13050.
* (Z)-But-2-ene-1,2,3-tricarboxylate <=> (2S,3R)-3-Hydroxybutane-1,2,3-tricarboxylate. (2S,3R)-3-Hydroxybutane-1,2,3-tricarboxylate <=> (Z)-But-2-ene-1,2,3-tricarboxylate + H2O (R04425, EC 4.2.1.99). Catalysed by aconitate hydratase A / 2-methylisocitrate dehydratase: acnA.
* L-Leucine <=> 4-Methyl-2-oxopentanoate. L-Leucine + 2-Oxoglutarate <=> 4-Methyl-2-oxopentanoate + L-Glutamate (R01090, EC 2.6.1.42). Catalysed by branched-chain amino acid aminotransferase: QBD29_04840.
* 3-Methylcrotonyl-CoA <=> 3-Methylglutaconyl-CoA. ATP + 3-Methylcrotonyl-CoA + HCO3- <=> ADP + Orthophosphate + 3-Methylglutaconyl-CoA (R04138, EC 6.4.1.4). Catalysed by 3-methylcrotonyl-CoA carboxylase beta subunit: QBD29_08140.
* Oxaloacetate <=> L-Aspartate. L-Aspartate + 2-Oxoglutarate <=> Oxaloacetate + L-Glutamate (R00355, EC 2.6.1.1). Catalysed by aspartate aminotransferase: QBD29_11720.
* Glycine <=> 5-Aminolevulinate. Succinyl-CoA + Glycine <=> 5-Aminolevulinate + CoA + CO2 (R00830, EC 2.3.1.37). Catalysed by 5-aminolevulinate synthase: hemA (QBD29_11705).
* N-Acetyl-L-citrulline <=> L-Citrulline. N-Acetyl-L-citrulline + H2O <=> Acetate + L-Citrulline (R09107, EC 3.5.1.16). Catalysed by acetylornithine deacetylase: argE.
* Anthraniloyl-CoA <=> 2-Methylquinolin-4-ol. Anthraniloyl-CoA + 2 Malonyl-CoA <=> 2-Methylquinolin-4-ol + 3 CO2 + 3 CoA (R12049, EC 2.3.1.-). Catalysed by acyl carrier protein: QBD29_09250, QBD29_12085.
* Indoleglycerol phosphate <=> Indole. Indoleglycerol phosphate <=> Indole + D-Glyceraldehyde 3-phosphate (R02340, EC 4.2.1.20). Catalysed by tryptophan synthase alpha chain: trpA; tryptophan synthase beta chain: trpB.
* Acetyl phosphate <=> Acetyl-CoA. Acetyl-CoA + Orthophosphate <=> CoA + Acetyl phosphate (R00230, EC 2.3.1.8). Catalysed by phosphate acetyltransferase: QBD29_12865.
* Acetate <=> Acetyl-CoA. ATP + Acetate + CoA <=> AMP + Diphosphate + Acetyl-CoA (R00235, EC 6.2.1.1). Catalysed by acetyl-CoA synthetase: acs (QBD29_03970), QBD29_11460.
* O-Phospho-4-hydroxy-L-threonine <=> 2-Amino-3-oxo-4-phosphonooxybutyrate. O-Phospho-4-hydroxy-L-threonine + NAD+ <=> 2-Amino-3-oxo-4-phosphonooxybutyrate + NADH + H+ (R05681, EC 1.1.1.262). Catalysed by 4-hydroxythreonine-4-phosphate dehydrogenase: pdxA (QBD29_11660).
* 2-Amino-3-oxo-4-phosphonooxybutyrate <=> 3-Amino-2-oxopropyl phosphate. 2-Amino-3-oxo-4-phosphonooxybutyrate <=> 3-Amino-2-oxopropyl phosphate + CO2 (R07406, EC 1.1.1.262). Catalysed by 4-hydroxythreonine-4-phosphate dehydrogenase: pdxA.
* Pyridoxine phosphate <=> Pyridoxal phosphate. Pyridoxine phosphate + Oxygen <=> Hydrogen peroxide + Pyridoxal phosphate (R00278, EC 1.4.3.5). Catalysed by pyridoxamine 5'-phosphate oxidase: pdxH (QBD29_05775).
* Thiamine <=> Thiamin diphosphate. ATP + Thiamine <=> AMP + Thiamin diphosphate (R00619, EC 2.7.6.2). Catalysed by thiamine pyrophosphokinase: QBD29_10660.
* L-Tryptophan <=> Tryptamine. L-Tryptophan <=> Tryptamine + CO2 (R00685, EC 4.1.1.105, 4.1.1.28). Catalysed by aromatic-L-amino-acid/L-tryptophan decarboxylase: QBD29_12350.
* N-Carbamoyl-L-aspartate <=> (S)-Dihydroorotate. (S)-Dihydroorotate + H2O <=> N-Carbamoyl-L-aspartate (R01993, EC 3.5.2.3). Catalysed by dihydroorotase: pyrC (QBD29_04800), pyrC (QBD29_08775).
* Orotidine 5'-phosphate <=> UMP. Orotidine 5'-phosphate <=> UMP + CO2 (R00965, EC 4.1.1.23). Catalysed by orotidine-5'-phosphate decarboxylase: pyrF (QBD29_03820).
* (S)-Malate <=> Glyoxylate. (S)-Malate + CoA <=> Acetyl-CoA + H2O + Glyoxylate (R00472, EC 2.3.3.9). Catalysed by malate synthase: QBD29_13160.
* 5-Hydroxyisourate <=> 5-Hydroxy-2-oxo-4-ureido-2,5-dihydro-1H-imidazole-5-carboxylate. 5-Hydroxyisourate + H2O <=> 5-Hydroxy-2-oxo-4-ureido-2,5-dihydro-1H-imidazole-5-carboxylate (R06601, EC 3.5.2.17). Catalysed by 5-hydroxyisourate hydrolase: uraH (QBD29_17235).
* (S)-Allantoin <=> Allantoate. (S)-Allantoin + H2O <=> Allantoate (R02425, EC 3.5.2.5). Catalysed by allantoinase: puuE (QBD29_17230).
* L-Threonine <=> 2-Oxobutanoate. L-Threonine <=> 2-Oxobutanoate + Ammonia (R00996, EC 4.3.1.19). Catalysed by threonine dehydratase: QBD29_00485.
* L-Serine <=> O-Acetyl-L-serine. L-Serine + Acetyl-CoA <=> O-Acetyl-L-serine + CoA (R00586, EC 2.3.1.30). Catalysed by serine O-acetyltransferase: cysE (QBD29_11985).
* L-Tyrosine <=> Tyramine. L-Tyrosine <=> Tyramine + CO2 (R00736, EC 4.1.1.28). Catalysed by aromatic-L-amino-acid/L-tryptophan decarboxylase: QBD29_12350.
* (2R)-3-Sulfolactate <=> 3-Sulfopyruvate. (2R)-3-Sulfolactate + NAD+ <=> 3-Sulfopyruvate + NADH + H+ (R07136, EC 1.1.1.37). Catalysed by malate dehydrogenase: mdh.
* 3-Sulfopyruvate <=> Sulfoacetaldehyde. 3-Sulfopyruvate <=> Sulfoacetaldehyde + CO2 (R05774, EC 4.1.1.79). Catalysed by sulfopyruvate decarboxylase subunit alpha: comD (QBD29_12195); sulfopyruvate decarboxylase subunit beta: comE (QBD29_12190).
* L-Arginine <=> L-Ornithine + Urea. L-Arginine + H2O <=> L-Ornithine + Urea (R00551, EC 3.5.3.1). Catalysed by arginase: rocF (QBD29_15310).
* 3-Oxopropanoate <=> Acetyl-CoA. 3-Oxopropanoate + CoA + NAD+ <=> Acetyl-CoA + CO2 + NADH + H+ (R00705, EC 1.2.1.18, 1.2.1.27). Catalysed by malonate-semialdehyde dehydrogenase (acetylating) / methylmalonate-semialdehyde dehydrogenase: QBD29_09860.
* 3-Oxopropanoate <=> Acetyl-CoA. 3-Oxopropanoate + CoA + NADP+ <=> Acetyl-CoA + CO2 + NADPH + H+ (R00706, EC 1.2.1.18). Catalysed by malonate-semialdehyde dehydrogenase (acetylating) / methylmalonate-semialdehyde dehydrogenase: QBD29_09860.
* O-Phospho-L-homoserine <=> L-Threonine. O-Phospho-L-homoserine + H2O <=> L-Threonine + Orthophosphate (R01466, EC 4.2.3.1). Catalysed by threonine synthase: thrC (QBD29_06220).
* 2-Hydroxy-5-carboxymethylmuconate semialdehyde <=> 5-Carboxymethyl-2-hydroxymuconate. 2-Hydroxy-5-carboxymethylmuconate semialdehyde + NAD+ + H2O <=> 5-Carboxymethyl-2-hydroxymuconate + NADH + H+ (R04418, EC 1.2.1.60). Catalysed by 5-carboxymethyl-2-hydroxymuconic-semialdehyde dehydrogenase: hpaE (QBD29_05940).
* 5-Carboxymethyl-2-hydroxymuconate <=> 5-Carboxy-2-oxohept-3-enedioate (R04379, EC 5.3.3.10). Catalysed by 5-carboxymethyl-2-hydroxymuconate isomerase: QBD29_05945.
* Trimethylamine <=> 2-(Methylthio)ethanesulfonate. Trimethylamine + Coenzyme M <=> 2-(Methylthio)ethanesulfonate + Dimethylamine (R09124, EC 2.1.1.250). Catalysed by trimethylamine---corrinoid protein Co-methyltransferase: QBD29_07390, QBD29_07550, QBD29_09975, QBD29_12360, QBD29_12770.
* GTP <=> (8S)-3',8-Cyclo-7,8-dihydroguanosine 5'-triphosphate. GTP + S-Adenosyl-L-methionine + Reduced acceptor <=> (8S)-3',8-Cyclo-7,8-dihydroguanosine 5'-triphosphate + 5'-Deoxyadenosine + L-Methionine + Acceptor (R09394, EC 4.1.99.22). Catalysed by GTP 3',8-cyclase: moaA (QBD29_11470).
* (8S)-3',8-Cyclo-7,8-dihydroguanosine 5'-triphosphate <=> Precursor Z. (8S)-3',8-Cyclo-7,8-dihydroguanosine 5'-triphosphate + H2O <=> Precursor Z + Diphosphate (R11372, EC 4.6.1.17). Catalysed by cyclic pyranopterin monophosphate synthase: moaC (QBD29_10130).
* Molybdopterin <=> Adenylated molybdopterin. ATP + Molybdopterin <=> Diphosphate + Adenylated molybdopterin (R09726, EC 2.7.7.75). Catalysed by molybdopterin adenylyltransferase: moaB (QBD29_04770).
* S,S-Dimethyl-beta-propiothetin <=> Dimethyl sulfide + Acrylic acid (R02574, EC 4.4.1.3). Catalysed by dimethylpropiothetin dethiomethylase: QBD29_09705.
* Agmatine <=> Putrescine. Agmatine + H2O <=> Putrescine + Urea (R01157, EC 3.5.3.11). Catalysed by agmatinase: speB (QBD29_09395), speB (QBD29_14875).
* gamma-L-Glutamylputrescine <=> gamma-Glutamyl-gamma-aminobutyraldehyde. gamma-L-Glutamylputrescine + H2O + Oxygen <=> gamma-Glutamyl-gamma-aminobutyraldehyde + Ammonia + Hydrogen peroxide (R07415, EC 1.4.3.-). Catalysed by gamma-glutamylputrescine oxidase: QBD29_09030.
* D-Arabinose 5-phosphate <=> 3-Deoxy-D-manno-octulosonate 8-phosphate. 3-Deoxy-D-manno-octulosonate 8-phosphate + Orthophosphate <=> Phosphoenolpyruvate + D-Arabinose 5-phosphate + H2O (R03254, EC 2.5.1.55). Catalysed by 2-dehydro-3-deoxyphosphooctonate aldolase (KDO 8-P synthase): kdsA (QBD29_07900).
* 5-Hydroxy-L-tryptophan <=> Serotonin. 5-Hydroxy-L-tryptophan <=> Serotonin + CO2 (R02701, EC 4.1.1.28). Catalysed by aromatic-L-amino-acid/L-tryptophan decarboxylase: QBD29_12350.
* 3,4-Dihydroxy-L-phenylalanine <=> Dopamine. 3,4-Dihydroxy-L-phenylalanine <=> Dopamine + CO2 (R02080, EC 4.1.1.28). Catalysed by aromatic-L-amino-acid/L-tryptophan decarboxylase: QBD29_12350.
* 3'-Phosphoadenylyl sulfate <=> Sulfite. Thioredoxin + 3'-Phosphoadenylyl sulfate <=> Thioredoxin disulfide + Sulfite + Adenosine 3',5'-bisphosphate (R02021, EC 1.8.4.8). Catalysed by phosphoadenosine phosphosulfate reductase: QBD29_11750.
* D-Galactose <=> alpha-D-Galactose (R10619, EC 5.1.3.3). Catalysed by aldose 1-epimerase: QBD29_07340.
* 2-Oxo-2,3-dihydrofuran-5-acetate <=> 3-Oxoadipate. 2-Oxo-2,3-dihydrofuran-5-acetate + H2O <=> 3-Oxoadipate (R02991, EC 3.1.1.24). Catalysed by 3-oxoadipate enol-lactonase: pcaD (QBD29_14935).
* 1-Acyl-sn-glycerol 3-phosphate <=> Phosphatidate. Phosphatidate + CoA <=> 1-Acyl-sn-glycerol 3-phosphate + Acyl-CoA (R02241, EC 2.3.1.51). Catalysed by 1-acyl-sn-glycerol-3-phosphate acyltransferase: QBD29_16180.
* (S)-1-Pyrroline-5-carboxylate <=> L-Proline. L-Proline + NAD+ <=> (S)-1-Pyrroline-5-carboxylate + NADH + H+ (R01248, EC 1.5.1.2). Catalysed by pyrroline-5-carboxylate reductase: proC.
* Phenylpyruvate <=> L-Phenylalanine. L-Phenylalanine + 2-Oxoglutarate <=> Phenylpyruvate + L-Glutamate (R00694, EC 2.6.1.1, 2.6.1.57). Catalysed by aspartate aminotransferase: QBD29_11720; aromatic-amino-acid transaminase: QBD29_02740.
* Prephenate <=> L-Arogenate. Oxaloacetate + L-Arogenate <=> L-Aspartate + Prephenate (R01731, EC 2.6.1.57). Catalysed by aromatic-amino-acid transaminase: QBD29_02740.
* gamma-L-Glutamyl-L-cysteine <=> Glutathione. ATP + gamma-L-Glutamyl-L-cysteine + Glycine <=> ADP + Orthophosphate + Glutathione (R00497, EC 6.3.2.3). Catalysed by glutathione synthase: gshB (QBD29_16010).
* Hexadecanoic acid <=> Palmitoyl-CoA. ATP + Hexadecanoic acid + CoA <=> AMP + Palmitoyl-CoA + Diphosphate (R01280, EC 6.2.1.3). Catalysed by long-chain-fatty-acid---CoA ligase: QBD29_03420, QBD29_04160, QBD29_06250.
* Ubiquinone + NADH + H+ => Ubiquinol + NAD+. Ubiquinone + NADH + H+ + 4 H+ <=> Ubiquinol + NAD+ + 4 H+ (R11945, EC 7.1.1.2). Catalysed by NADH-quinone oxidoreductase subunit E: QBD29_08190; NADH-quinone oxidoreductase subunit F: nuoF (QBD29_08205); NADH-quinone oxidoreductase subunit G: nuoG (QBD29_08220); NADH-quinone oxidoreductase subunit H: nuoH (QBD29_08230); NADH-quinone oxidoreductase subunit I: nuoI (QBD29_08235); NADH-quinone oxidoreductase subunit K: nuoK (QBD29_08250); NADH-quinone oxidoreductase subunit L: nuoL (QBD29_08255); NADH-quinone oxidoreductase subunit N: nuoN (QBD29_08265).
* D-Ribose 5-phosphate <=> 5-Phospho-alpha-D-ribose 1-diphosphate. ATP + D-Ribose 5-phosphate <=> AMP + 5-Phospho-alpha-D-ribose 1-diphosphate (R01049, EC 2.7.6.1). Catalysed by ribose-phosphate pyrophosphokinase: QBD29_04305.
* 2-Oxoadipate <=> Glutaryl-CoA. 2-Oxoadipate + CoA + NAD+ <=> Glutaryl-CoA + CO2 + NADH + H+ (R01933, EC 1.2.1.-). Catalysed by dihydrolipoyl dehydrogenase: lpdA; 2-oxoglutarate dehydrogenase E2 component (dihydrolipoamide succinyltransferase): odhB.
* Malonyl-[acyl-carrier protein] + Hexadecanoyl-[acp] <=> 3-Oxostearoyl-[acp]. Hexadecanoyl-[acp] + Malonyl-[acyl-carrier protein] <=> 3-Oxostearoyl-[acp] + Acyl-carrier protein + CO2 (R07762, EC 2.3.1.179, 2.3.1.41). Catalysed by 3-oxoacyl-[acyl-carrier-protein] synthase I: fabB; 3-oxoacyl-[acyl-carrier-protein] synthase II: fabF.
* 3-Oxostearoyl-[acp] <=> (3R)-3-Hydroxyoctadecanoyl-[acyl-carrier protein]. 3-Oxostearoyl-[acp] + NADPH + H+ <=> (3R)-3-Hydroxyoctadecanoyl-[acyl-carrier protein] + NADP+ (R07763, EC 1.1.1.100). Catalysed by 3-oxoacyl-[acyl-carrier protein] reductase: QBD29_08315.
* (3R)-3-Hydroxyoctadecanoyl-[acyl-carrier protein] <=> (2E)-Octadecenoyl-[acp]. (3R)-3-Hydroxyoctadecanoyl-[acyl-carrier protein] <=> (2E)-Octadecenoyl-[acp] + H2O (R07764, EC 2.3.1.-, 4.2.1.-). Catalysed by 3-hydroxyacyl-[acyl-carrier-protein] dehydratase: fabZ.
* (2E)-Octadecenoyl-[acp] <=> Octadecanoyl-[acyl-carrier protein]. (2E)-Octadecenoyl-[acp] + NADH + H+ <=> Octadecanoyl-[acyl-carrier protein] + NAD+ (R07765, EC 1.3.1.9). Catalysed by enoyl-[acyl-carrier protein] reductase I: fabI, QBD29_15815.
* CoA <=> Acyl-carrier protein. CoA + Apo-[acyl-carrier protein] <=> Adenosine 3',5'-bisphosphate + Acyl-carrier protein (R01625, EC 2.7.8.7). Catalysed by holo-[acyl-carrier protein] synthase: acpS (QBD29_03695).
* Pantetheine 4'-phosphate <=> Dephospho-CoA. Dephospho-CoA + H2O <=> Pantetheine 4'-phosphate + AMP (R03036, EC 3.6.1.9). Catalysed by nucleoside triphosphate diphosphatase: mazG (QBD29_05225).
* Acetoacetyl-CoA <=> Acetoacetate. Succinyl-CoA + Acetoacetate <=> Succinate + Acetoacetyl-CoA (R00410, EC 2.8.3.5). Catalysed by 3-oxoacid CoA-transferase subunit A: QBD29_05475.
* Acetoacetyl-CoA <=> Acetoacetate. ATP + Acetoacetate + CoA <=> AMP + Diphosphate + Acetoacetyl-CoA (R01357, EC 6.2.1.16). Catalysed by acetoacetyl-CoA synthetase: QBD29_07235.
* (S)-3-Hydroxybutanoyl-CoA <=> (R)-3-Hydroxybutanoyl-CoA (R03276, EC 5.1.2.3). Catalysed by 3-hydroxyacyl-CoA dehydrogenase / enoyl-CoA hydratase / 3-hydroxybutyryl-CoA epimerase: QBD29_04635.
* (R)-3-Hydroxybutanoyl-CoA <=> Poly-beta-hydroxybutyrate. n (R)-3-Hydroxybutanoyl-CoA <=> Poly-beta-hydroxybutyrate + n CoA (R04254, EC 2.3.1.304). Catalysed by poly[(R)-3-hydroxyalkanoate] polymerase subunit PhaC: phaC (QBD29_05020).
* Poly-beta-hydroxybutyrate <=> (R)-3-((R)-3-Hydroxybutanoyloxy)butanoate. Poly-beta-hydroxybutyrate + H2O <=> Poly[(R)-3-hydroxybutanoate]x + (R)-3-((R)-3-Hydroxybutanoyloxy)butanoate (R05118, EC 3.1.1.75). Catalysed by poly(3-hydroxybutyrate) depolymerase: phaZ (QBD29_05025).
* Propanoyl-CoA <=> Propanoyl phosphate. Propanoyl-CoA + Orthophosphate <=> Propanoyl phosphate + CoA (R00921, EC 2.3.1.8). Catalysed by phosphate acetyltransferase: QBD29_12865.
* Methylmalonate <=> (R)-Methylmalonyl-CoA. Methylmalonate + CoA + ATP <=> (R)-Methylmalonyl-CoA + AMP + Diphosphate (R03383, EC 6.2.1.-). Catalysed by malonyl-CoA/methylmalonyl-CoA synthetase: QBD29_13955.
* Propanoyl-CoA <=> 2-Methylacetoacetyl-CoA. Propanoyl-CoA + Acetyl-CoA <=> CoA + 2-Methylacetoacetyl-CoA (R00927, EC 2.3.1.16). Catalysed by acetyl-CoA acyltransferase: QBD29_07155.
* L-Glutamate <=> L-Glutamine. L-Glutamine + H2O <=> L-Glutamate + Ammonia (R00256, EC 3.5.1.2, 6.3.5.5). Catalysed by carbamoyl-phosphate synthase large subunit: carB; carbamoyl-phosphate synthase small subunit: carA; phosphoribosylformylglycinamidine synthase subunit PurQ / glutaminase: purQ.
* L-Glutamate <=> D-Glutamate (R00260, EC 5.1.1.3). Catalysed by glutamate racemase: QBD29_10210.
* 2-Oxoglutarate <=> L-Glutamate. 2 L-Glutamate + NADP+ <=> L-Glutamine + 2-Oxoglutarate + NADPH + H+ (R00114, EC 1.4.1.13). Catalysed by glutamate synthase (NADPH) large chain: gltB.
* L-Glutamate <=> (S)-1-Pyrroline-5-carboxylate. (S)-1-Pyrroline-5-carboxylate + NAD+ + 2 H2O <=> L-Glutamate + NADH + H+ (R00707, EC 1.2.1.88). Catalysed by RHH-type transcriptional regulator, proline utilization regulon repressor / proline dehydrogenase / delta 1-pyrroline-5-carboxylate dehydrogenase: putA.
* 2-Oxoglutarate <=> L-Glutamate. L-Glutamate + NAD+ + H2O <=> 2-Oxoglutarate + Ammonia + NADH + H+ (R00243, EC 1.4.1.3). Catalysed by glutamate dehydrogenase (NAD(P)+): QBD29_13740.
* (4R)-4-Hydroxy-2-oxoglutarate <=> L-erythro-4-Hydroxyglutamate. L-erythro-4-Hydroxyglutamate + 2-Oxoglutarate <=> (4R)-4-Hydroxy-2-oxoglutarate + L-Glutamate (R05052, EC 2.6.1.1). Catalysed by aspartate aminotransferase: QBD29_11720.
* L-erythro-4-Hydroxyglutamate <=> L-1-Pyrroline-3-hydroxy-5-carboxylate. L-1-Pyrroline-3-hydroxy-5-carboxylate + NAD+ + 2 H2O <=> L-erythro-4-Hydroxyglutamate + NADH + H+ (R04444, EC 1.2.1.88). Catalysed by RHH-type transcriptional regulator, proline utilization regulon repressor / proline dehydrogenase / delta 1-pyrroline-5-carboxylate dehydrogenase: putA.
* L-erythro-4-Hydroxyglutamate <=> L-1-Pyrroline-3-hydroxy-5-carboxylate. L-1-Pyrroline-3-hydroxy-5-carboxylate + NADP+ + 2 H2O <=> L-erythro-4-Hydroxyglutamate + NADPH + H+ (R04445, EC 1.2.1.88). Catalysed by RHH-type transcriptional regulator, proline utilization regulon repressor / proline dehydrogenase / delta 1-pyrroline-5-carboxylate dehydrogenase: putA.
* L-erythro-4-Hydroxyglutamate <=> L-4-Hydroxyglutamate semialdehyde. L-erythro-4-Hydroxyglutamate + NADH + H+ <=> L-4-Hydroxyglutamate semialdehyde + NAD+ + H2O (R05051, EC 1.2.1.88). Catalysed by RHH-type transcriptional regulator, proline utilization regulon repressor / proline dehydrogenase / delta 1-pyrroline-5-carboxylate dehydrogenase: putA.
* (4R)-4-Hydroxy-2-oxoglutarate <=> L-erythro-4-Hydroxyglutamate. D-Aspartate + (4R)-4-Hydroxy-2-oxoglutarate <=> Oxaloacetate + L-erythro-4-Hydroxyglutamate (R05053, EC 2.6.1.21). Catalysed by D-alanine transaminase: QBD29_16445.
* Glyoxylate <=> Glycolate. Glycolate + Acceptor <=> Glyoxylate + Reduced acceptor (R00476, EC 1.1.99.14). Catalysed by glycolate dehydrogenase FAD-linked subunit: QBD29_14510; glycolate dehydrogenase iron-sulfur subunit: glcF.
* Glycine <=> L-2-Amino-3-oxobutanoic acid. Acetyl-CoA + Glycine <=> CoA + L-2-Amino-3-oxobutanoic acid (R00371, EC 2.3.1.29). Catalysed by glycine C-acetyltransferase: QBD29_15425.
* L-Threonine <=> L-2-Amino-3-oxobutanoic acid. L-Threonine + NAD+ <=> L-2-Amino-3-oxobutanoic acid + NADH + H+ (R01465, EC 1.1.1.103). Catalysed by threonine 3-dehydrogenase: tdh (QBD29_15420).
* Acetate <=> Acetyl adenylate. ATP + Acetate <=> Diphosphate + Acetyl adenylate (R00316, EC 6.2.1.1). Catalysed by acetyl-CoA synthetase: acs, QBD29_11460.
* Acetyl adenylate <=> Acetyl-CoA. Acetyl adenylate + CoA <=> AMP + Acetyl-CoA (R00236, EC 6.2.1.1). Catalysed by acetyl-CoA synthetase: acs, QBD29_11460.
* (S)-Lactate <=> Lactoyl-CoA. Lactoyl-CoA + Propanoate <=> (S)-Lactate + Propanoyl-CoA (R01449, EC 2.8.3.1). Catalysed by propionate CoA-transferase: QBD29_03575.
* Pyruvate <=> (R)-Lactate. (R)-Lactate + 2 Ferricytochrome c <=> Pyruvate + 2 Ferrocytochrome c + 2 H+ (R00197, EC 1.1.2.4). Catalysed by D-lactate dehydrogenase (cytochrome): QBD29_13255.
* Pyruvate <=> Acetyl-CoA. Pyruvate + CoA + NAD+ <=> Acetyl-CoA + CO2 + NADH + H+ (R00209, EC 1.2.1.104). Catalysed by pyruvate dehydrogenase E1 component subunit alpha: pdhA (QBD29_10605); dihydrolipoyl dehydrogenase: lpdA.
* L-Cysteate <=> 3-Sulfopyruvate. L-Cysteate + 2-Oxoglutarate <=> 3-Sulfopyruvate + L-Glutamate (R02433, EC 2.6.1.1). Catalysed by aspartate aminotransferase: QBD29_11720.
* Pyruvate <=> D-Alanine. D-Alanine + 2-Oxoglutarate <=> Pyruvate + D-Glutamate (R01148, EC 2.6.1.21). Catalysed by D-alanine transaminase: QBD29_16445.
* D-Alanine <=> D-Alanyl-D-alanine. ATP + 2 D-Alanine <=> ADP + Orthophosphate + D-Alanyl-D-alanine (R01150, EC 6.3.2.4). Catalysed by D-alanine-D-alanine ligase: QBD29_13480.
* Pyruvate <=> D-Alanine. D-Amino acid + Pyruvate <=> 2-Oxo acid + D-Alanine (R01344, EC 2.6.1.21). Catalysed by D-alanine transaminase: QBD29_16445.
* Pyruvate <=> Mercaptopyruvate. Mercaptopyruvate + Thioredoxin <=> Hydrogen sulfide + Pyruvate + Thioredoxin disulfide (R03105, EC 2.8.1.2). Catalysed by thiosulfate/3-mercaptopyruvate sulfurtransferase: sseA (QBD29_02735).
* 3-Sulfinylpyruvate <=> 3-Sulfino-L-alanine. 3-Sulfino-L-alanine + 2-Oxoglutarate <=> 3-Sulfinylpyruvate + L-Glutamate (R02619, EC 2.6.1.1). Catalysed by aspartate aminotransferase: QBD29_11720.
* Sulfoacetaldehyde <=> Acetyl phosphate. Sulfoacetaldehyde + Orthophosphate <=> Acetyl phosphate + Sulfite (R05651, EC 2.3.3.15). Catalysed by sulfoacetaldehyde acetyltransferase: xsc (QBD29_02425).
* Mercaptopyruvate <=> L-Cysteine. L-Cysteine + 2-Oxoglutarate <=> Mercaptopyruvate + Glutamate (R00896, EC 2.6.1.1). Catalysed by aspartate aminotransferase: QBD29_11720.
* Phosphoenolpyruvate <=> Pyruvate. Nucleoside triphosphate + Pyruvate <=> NDP + Phosphoenolpyruvate (R02320, EC 2.7.1.40). Catalysed by pyruvate kinase: pyk.
* 2-Oxoglutarate <=> Succinyl-CoA. 2-Oxoglutarate + CoA + NAD+ <=> Succinyl-CoA + CO2 + NADH + H+ (R08549, EC 1.2.1.105). Catalysed by dihydrolipoyl dehydrogenase: lpdA; 2-oxoglutarate dehydrogenase E2 component (dihydrolipoamide succinyltransferase): odhB.
* D-Glutamate <=> D-Glutamine. D-Glutamine + H2O <=> D-Glutamate + Ammonia (R01579, EC 3.5.1.2). Catalysed by phosphoribosylformylglycinamidine synthase subunit PurQ / glutaminase: purQ.
* (3S)-Citramalyl-CoA <=> (S)-2-Methylmalate. Succinyl-CoA + (S)-2-Methylmalate <=> Succinate + (3S)-Citramalyl-CoA (R03154, EC 2.8.3.22). Catalysed by itaconate CoA-transferase: QBD29_07100.
* Long-chain acyl-[acyl-carrier protein] <=> 5'-Methylthioadenosine. Acyl-[acyl-carrier protein] + S-Adenosyl-L-methionine <=> Acyl-carrier protein + 5'-Methylthioadenosine + N-Acyl-L-homoserine lactone (R08940, EC 2.3.1.184). Catalysed by acyl homoserine lactone synthase: QBD29_12705.
* 2-Methylprop-2-enoyl-CoA <=> (S)-3-Hydroxyisobutyryl-CoA. 2-Methylprop-2-enoyl-CoA + H2O <=> (S)-3-Hydroxyisobutyryl-CoA (R04224, EC 4.2.1.17). Catalysed by 3-hydroxyacyl-CoA dehydrogenase / enoyl-CoA hydratase / 3-hydroxybutyryl-CoA epimerase: QBD29_04635.
* (S)-Methylmalonate semialdehyde <=> Propanoyl-CoA. (S)-Methylmalonate semialdehyde + CoA + NAD+ <=> Propanoyl-CoA + CO2 + NADH + H+ (R00935, EC 1.2.1.27). Catalysed by malonate-semialdehyde dehydrogenase (acetylating) / methylmalonate-semialdehyde dehydrogenase: QBD29_09860.
* Phenylpyruvate <=> 2-Hydroxyphenylacetate. Phenylpyruvate + Oxygen <=> 2-Hydroxyphenylacetate + CO2 (R01372, EC 1.13.11.27). Catalysed by 4-hydroxyphenylpyruvate dioxygenase: hppD.
* D-Phenylalanine <=> Phenylpyruvate. D-Phenylalanine + 2-Oxoglutarate <=> Phenylpyruvate + D-Glutamate (R01582, EC 2.6.1.21). Catalysed by D-alanine transaminase: QBD29_16445.
* L-Phenylalanine <=> 2-Phenylacetamide. L-Phenylalanine + Oxygen <=> 2-Phenylacetamide + CO2 (R00698, EC 1.11.1.21). Catalysed by catalase-peroxidase: katG (QBD29_07475).
* L-Phenylalanine <=> Phenethylamine. L-Phenylalanine <=> Phenethylamine + CO2 (R00699, EC 4.1.1.28). Catalysed by aromatic-L-amino-acid/L-tryptophan decarboxylase: QBD29_12350.
* 4-Coumaryl alcohol <=> p-Hydroxyphenyl lignin (R04007, EC 1.11.1.21). Catalysed by catalase-peroxidase: katG.
* Coniferyl alcohol <=> Guaiacyl lignin (R02596, EC 1.11.1.21). Catalysed by catalase-peroxidase: katG.
* Sinapyl alcohol <=> Syringyl lignin (R03919, EC 1.11.1.21). Catalysed by catalase-peroxidase: katG.
* Itaconate <=> Itaconyl-CoA. ATP + Itaconate + CoA <=> ADP + Orthophosphate + Itaconyl-CoA (R02404, EC 6.2.1.5). Catalysed by succinyl-CoA synthetase alpha subunit: sucD; succinyl-CoA synthetase beta subunit: sucC.
* Itaconate <=> Itaconyl-CoA. Succinyl-CoA + Itaconate <=> Succinate + Itaconyl-CoA (R02407, EC 2.8.3.-). Catalysed by itaconate CoA-transferase: QBD29_07100.
* GTP <=> GMP. GTP + H2O <=> GMP + Diphosphate (R00426, EC 3.6.1.9). Catalysed by nucleoside triphosphate diphosphatase: mazG.
* GTP <=> Guanosine 3'-diphosphate 5'-triphosphate. ATP + GTP <=> AMP + Guanosine 3'-diphosphate 5'-triphosphate (R00429, EC 2.7.6.5). Catalysed by GTP diphosphokinase / guanosine-3',5'-bis(diphosphate) 3'-diphosphatase: QBD29_03675.
* Guanosine 3',5'-bis(diphosphate) <=> GDP. Guanosine 3',5'-bis(diphosphate) + H2O <=> GDP + Diphosphate (R00336, EC 3.1.7.2). Catalysed by GTP diphosphokinase / guanosine-3',5'-bis(diphosphate) 3'-diphosphatase: QBD29_03675.
* GDP <=> GTP. GTP + Pyruvate <=> GDP + Phosphoenolpyruvate (R00430, EC 2.7.1.40). Catalysed by pyruvate kinase: pyk.
* Guanine <=> GMP. GMP + Diphosphate <=> Guanine + 5-Phospho-alpha-D-ribose 1-diphosphate (R01229, EC 2.4.2.22, 2.4.2.8). Catalysed by hypoxanthine phosphoribosyltransferase: hpt (QBD29_09405); xanthine phosphoribosyltransferase: gpt (QBD29_05755).
* Xanthine <=> Xanthosine 5'-phosphate. Xanthosine 5'-phosphate + Diphosphate <=> Xanthine + 5-Phospho-alpha-D-ribose 1-diphosphate (R02142, EC 2.4.2.22, 2.4.2.8). Catalysed by hypoxanthine phosphoribosyltransferase: hpt; xanthine phosphoribosyltransferase: gpt.
* Xanthosine 5'-phosphate <=> Xanthosine. Xanthosine 5'-phosphate + H2O <=> Xanthosine + Orthophosphate (R02719, EC 3.1.3.5). Catalysed by 5'/3'-nucleotidase: surE.
* dGTP <=> dGMP. dGTP + H2O <=> dGMP + Diphosphate (R01855, EC 3.6.1.-). Catalysed by XTP/dITP diphosphohydrolase: rdgB (QBD29_01180).
* Deoxyguanosine <=> dGMP. dGMP + H2O <=> Deoxyguanosine + Orthophosphate (R01968, EC 3.1.3.5, 3.1.3.89). Catalysed by 5'/3'-nucleotidase: surE; 5'-nucleotidase: QBD29_00810.
* Tetrahydrofolate <=> 10-Formyltetrahydrofolate. L-Methionyl-tRNA + 10-Formyltetrahydrofolate <=> Tetrahydrofolate + N-Formylmethionyl-tRNA (R03940, EC 2.1.2.9). Catalysed by methionyl-tRNA formyltransferase: fmt (QBD29_03610).
* Tetrahydrofolate <=> 5,10-Methenyltetrahydrofolate. 5'-Phosphoribosylglycinamide + 5,10-Methenyltetrahydrofolate + H2O <=> 5'-Phosphoribosyl-N-formylglycinamide + Tetrahydrofolate (R04326, EC 2.1.2.2). Catalysed by phosphoribosylglycinamide formyltransferase 1: purN.
* Methanethiol <=> Hydrogen sulfide. Methanethiol + Oxygen + H2O <=> Hydrogen sulfide + Formaldehyde + Hydrogen peroxide (R01851, EC 1.8.3.4). Catalysed by methanethiol oxidase: QBD29_14720.
* Thiosulfate <=> Sulfite. Thiosulfate + Cyanide ion <=> Sulfite + Thiocyanate (R01931, EC 2.8.1.1). Catalysed by thiosulfate/3-mercaptopyruvate sulfurtransferase: sseA.
* Adenosine <=> Adenine. Adenosine + Orthophosphate <=> Adenine + alpha-D-Ribose 1-phosphate (R01561, EC 2.4.2.1). Catalysed by purine-nucleoside/S-methyl-5'-thioadenosine phosphorylase / adenosine deaminase: pgeF.
* AMP <=> Adenine. AMP + Diphosphate <=> Adenine + 5-Phospho-alpha-D-ribose 1-diphosphate (R00190, EC 2.4.2.7). Catalysed by adenine phosphoribosyltransferase: QBD29_07635, QBD29_13300.
* ATP <=> AMP. ATP + H2O <=> AMP + Diphosphate (R00087, EC 3.6.1.9). Catalysed by nucleoside triphosphate diphosphatase: mazG.
* 3',5'-Cyclic AMP <=> AMP. 3',5'-Cyclic AMP + H2O <=> AMP (R00191, EC 3.1.4.53). Catalysed by 3',5'-cyclic-AMP phosphodiesterase: QBD29_05965.
* dATP <=> dADP. dATP + Pyruvate <=> dADP + Phosphoenolpyruvate (R01138, EC 2.7.1.40). Catalysed by pyruvate kinase: pyk.
* dADP <=> dAMP. ATP + dAMP <=> ADP + dADP (R01547, EC 2.7.4.3). Catalysed by adenylate kinase: QBD29_03415.
* dAMP <=> Deoxyadenosine. dAMP + H2O <=> Deoxyadenosine + Orthophosphate (R02088, EC 3.1.3.5, 3.1.3.89). Catalysed by 5'/3'-nucleotidase: surE; 5'-nucleotidase: QBD29_00810.
* Sulfite <=> Sulfate. Sulfite + Quinone + H2O <=> Sulfate + Hydroquinone (R11487, EC 1.8.5.6). Catalysed by sulfite dehydrogenase (quinone) subunit SoeC: QBD29_12885.
* Cob(I)yrinate a,c diamide <=> Adenosyl cobyrinate a,c diamide. Cob(I)yrinate a,c diamide + ATP <=> Adenosyl cobyrinate a,c diamide + Triphosphate (R05220, EC 2.5.1.17). Catalysed by cob(I)alamin adenosyltransferase: cobO.
* 1-(5'-Phosphoribosyl)-5-amino-4-imidazolecarboxamide <=> 5-Amino-4-imidazolecarboxyamide. 1-(5'-Phosphoribosyl)-5-amino-4-imidazolecarboxamide + Diphosphate <=> 5-Amino-4-imidazolecarboxyamide + 5-Phospho-alpha-D-ribose 1-diphosphate (R04378, EC 2.4.2.7). Catalysed by adenine phosphoribosyltransferase: QBD29_07635, QBD29_13300.
* Hypoxanthine <=> Adenine. Adenine + H2O <=> Hypoxanthine + Ammonia (R01244, EC 3.5.4.2). Catalysed by adenine deaminase: ade (QBD29_16590).
* IMP <=> Hypoxanthine. IMP + Diphosphate <=> Hypoxanthine + 5-Phospho-alpha-D-ribose 1-diphosphate (R01132, EC 2.4.2.8). Catalysed by hypoxanthine phosphoribosyltransferase: hpt.
* Dimethylallyl diphosphate <=> tRNA containing 6-isopentenyladenosine. Dimethylallyl diphosphate + tRNA adenine <=> Diphosphate + tRNA containing 6-isopentenyladenosine (R01122, EC 2.5.1.75). Catalysed by tRNA dimethylallyltransferase: miaA (QBD29_11290).
* alpha-D-Glucose <=> D-Fructose (R00878, EC 5.3.1.5). Catalysed by xylose isomerase: xylA (QBD29_07345).
* D-Fructose <=> D-Fructose 6-phosphate. ATP + D-Fructose <=> ADP + D-Fructose 6-phosphate (R00760, EC 2.7.1.4). Catalysed by fructokinase: QBD29_02475.
* D-Fructose 1-phosphate <=> Glycerone phosphate. D-Fructose 1-phosphate <=> Glycerone phosphate + D-Glyceraldehyde (R02568, EC 4.1.2.13). Catalysed by fructose-bisphosphate aldolase, class I: QBD29_10590.
* D-Mannose <=> D-Mannose 6-phosphate. Protein N(pi)-phospho-L-histidine + D-Mannose <=> Protein histidine + D-Mannose 6-phosphate (R02630, EC 2.7.1.191). Catalysed by mannose PTS system EIIA component: QBD29_15175.
* alpha-D-Glucose <=> beta-D-Glucose (R01602, EC 5.1.3.3). Catalysed by aldose 1-epimerase: QBD29_07340.
* beta-D-Glucose <=> beta-D-Glucose 6-phosphate. ATP + beta-D-Glucose <=> ADP + beta-D-Glucose 6-phosphate (R01600, EC 2.7.1.2). Catalysed by glucokinase: QBD29_07305.
* CTP <=> CMP. CTP + H2O <=> CMP + Diphosphate (R00515, EC 3.6.1.9). Catalysed by nucleoside triphosphate diphosphatase: mazG.
* CMP <=> Cytidine. CMP + H2O <=> Cytidine + Orthophosphate (R00511, EC 3.1.3.5). Catalysed by 5'/3'-nucleotidase: surE.
* Cytidine <=> Uridine. Cytidine + H2O <=> Uridine + Ammonia (R01878, EC 3.5.4.5). Catalysed by cytidine deaminase: cdd (QBD29_16815).
* CDP <=> CMP. ATP + CMP <=> ADP + CDP (R00512, EC 2.7.4.25). Catalysed by CMP/dCMP kinase: cmk (QBD29_15730).
* dUDP <=> dUMP. ATP + dUMP <=> ADP + dUDP (R02098, EC 2.7.4.9). Catalysed by dTMP kinase: tmk.
* D-Lysine <=> 6-Amino-2-oxohexanoate. D-Lysine + 2-Oxo acid <=> 6-Amino-2-oxohexanoate + D-Amino acid (R02851, EC 2.6.1.21). Catalysed by D-alanine transaminase: QBD29_16445.
* L-Serine <=> 5,10-Methylenetetrahydromethanopterin. L-Serine + 5,6,7,8-Tetrahydromethanopterin <=> 5,10-Methylenetetrahydromethanopterin + Glycine + H2O (R09099, EC 2.1.2.1). Catalysed by glycine hydroxymethyltransferase: QBD29_04145.
* Chitobiose <=> N-Acetyl-D-glucosamine. Chitobiose + H2O <=> 2 N-Acetyl-D-glucosamine (R00022, EC 3.2.1.52). Catalysed by beta-N-acetylhexosaminidase: nagZ (QBD29_11550).
* Uroporphyrinogen I <=> Coproporphyrinogen I. Uroporphyrinogen I <=> Coproporphyrinogen I + 4 CO2 (R04972, EC 4.1.1.37). Catalysed by uroporphyrinogen decarboxylase: hemE.
* Heme <=> Heme O. Heme + H2O + trans,trans-Farnesyl diphosphate <=> Heme O + Diphosphate (R07411, EC 2.5.1.141). Catalysed by heme o synthase: cyoE (QBD29_06195).

This pathway is Metabolic pathways - Amylibacter sp. IMCC11727.
KEGG pathway amyl01100
